One subsystem of AGORA2 Escherichia coli DEC11B, a genome-scale metabolic model of Escherichia coli DEC11B, version 2.01: 6 reactions and 7 genes.

reaction | equation | compartment | EC | gene rule | PMID
4 hydroxybenzoate carboxy lyase phenol forming | 4-hydroxybenzoate + H+ ⇌ CO2 + Phenol | cytosol | - | BD59_RS01795 | -
4-Nitrophenyl phosphate phosphohydrolase | 4-nitrophenyl phosphate(2-) + H2O → H+ + phosphate + 4-Hydroxynitrobenzene, p-Nitrophenol | cytosol | 3.1.3.1, 3.1.3.2, 3.1.3.41 | (BD59_RS22845 or WP_000814412.1) or WP_000114234.1 | -
ATP:anthranilate N-adenylyltransferase | anthranilate + ATP ⇌ N-Adenylylanthranilate + Diphosphate | cytosol | - | BD59_RS23815 | -
4-aminobenzoate,NADPH:oxygen oxidoreductase (1-hydroxylating, decarboxylating) | 4-Aminobenzoate + 2 H+ + NADPH + O2 → 4-Aminophenol + CO2 + H2O + NADP+ | cytosol | - | BD59_RS01000 | -
4-aminobenzoate,NADH:oxygen oxidoreductase (1-hydroxylating, decarboxylating) | 4-Aminobenzoate + 2 H+ + NADH + O2 → 4-Aminophenol + CO2 + H2O + NAD+ | cytosol | - | BD59_RS01000 | -
Acylamide aminohydrolase | Benzamide + H2O → benzoate + Ammonium | cytosol | 3.5.1.4 | BD59_RS23430 | -

Genes: BD59_RS01795, BD59_RS22845, WP_000814412.1, WP_000114234.1, BD59_RS23815, BD59_RS01000, BD59_RS23430

Subsystem: Aminobenzoate degradation